KBase model GCF_001553195.1: Reactions with no subsystem
Organism: Mycoplasmopsis canis PG 14
155 reactions and 108 genes.

- -> DNA replication in the cytosol. DNA replication, encoded by AXW82_RS00950 and AXW82_RS01925 and AXW82_RS00005 and AXW82_RS03235 and AXW82_RS00285 and AXW82_RS00500 and AXW82_RS01915 and AXW82_RS00490 and AXW82_RS03385 and AXW82_RS03060 and AXW82_RS00430 and AXW82_RS01975 and AXW82_RS00050 and AXW82_RS02030 and AXW82_RS00290.
- 35.5403 H2O + 40.1102 ATP + 0.00309647 NAD + 0.00309647 NADP + 0.00309647 CoA + 0.00309647 FAD + 0.00309647 Pyridoxal phosphate + 0.00309647 S-Adenosyl-L-methionine + 0.219088 L-Glutamate + 0.00309647 Heme + 0.00309647 Mn2+ + 0.50987 Glycine + 0.00309647 Zn2+ + 0.427934 L-Alanine + 0.135407 GTP + 0.285438 L-Lysine + 0.200831 L-Aspartate + 0.00309647 GSH + 0.00309647 Sulfate + 0.246697 L-Arginine + 0.0841036 CTP + 0.219088 L-Glutamine + 0.179456 L-Serine + 0.00309647 TPP + 0.00309647 Cu2+ + 0.127801 L-Methionine + 0.0908319 UTP + 0.00309647 Ca2+ + 0.0472019 L-Tryptophan + 0.154519 L-Phenylalanine + 0.120677 L-Tyrosine + 0.0761465 L-Cysteine + 0.00309647 Tetrahydrofolate + 0.00309647 Cl- + 0.375389 L-Leucine + 0.0233316 dATP + 0.00309647 Putrescine + 0.0792636 L-Histidine + 0.184355 L-Proline + 0.200831 L-Asparagine + 0.00309647 Co2+ + 0.352233 L-Valine + 0.211073 L-Threonine + 0.00309647 Calomide + 0.00309647 10-Formyltetrahydrofolate + 0.00309647 K+ + 0.00309647 Riboflavin + 0.0087173 dGTP + 0.00309647 Mg + 0.00309647 Spermidine + 0.241799 L-Isoleucine + 0.00309647 5-Methyltetrahydrofolate + 0.0087173 dCTP + 0.0233316 TTP + 0.00309647 Siroheme + 0.0250106 Bactoprenyl diphosphate + 0.00309647 Fe2+ + 0.00309647 fe3 + 0.00309647 ACP + 0.00309647 2-Demethylmenaquinone 8 + 0.0250106 core oligosaccharide lipid A + 0.00309647 Menaquinone 8 + 0.010648 phosphatidylethanolamine dioctadecanoyl + 0.010648 Phosphatidylglycerol dioctadecanoyl + 0.00309647 Ubiquinone-8 + 0.0250106 Peptidoglycan polymer (n subunits) + 0.010648 Diisoheptadecanoylphosphatidylethanolamine + 0.010648 Dianteisoheptadecanoylphosphatidylethanolamine + 0.010648 Diisoheptadecanoylphosphatidylglycerol + 0.010648 Dianteisoheptadecanoylphosphatidylglycerol + 0.010648 Stearoylcardiolipin (B. subtilis) + 0.010648 Isoheptadecanoylcardiolipin (B. subtilis) + 0.010648 Anteisoheptadecanoylcardiolipin (B. subtilis) + Protein biosynthesis + DNA replication + RNA transcription -> 40 ADP + 39.9969 Phosphate + 0.484616 PPi + 40 H+ + 0.00309647 Dimethylbenzimidazole + 0.00309647 Cobinamide + Biomass + 0.00309647 apo-ACP + 0.0250106 Peptidoglycan polymer (n-1 subunits) in the cytosol. GramNegativeBiomass auto biomass, no gene assigned.
- Undecaprenyl-diphospho-N-acetylmuramoyl--N-acetylglucosamine-L-ala-D-glu-meso-2-6-diaminopimeloyl-D-ala-D-ala + Peptidoglycan polymer (n-1 subunits) -> Bactoprenyl diphosphate + Peptidoglycan polymer (n subunits) in the cytosol. Peptidoglycan subunit synthesis, no gene assigned.
- H2O + gly-asp-L <-> Glycine + L-Aspartate in the cytosol. aminopeptidase (EC 3.4.13.18), encoded by AXW82_RS02570 or (AXW82_RS03155 and AXW82_RS03125) or AXW82_RS02360.
- H2O + Gly-Phe <-> Glycine + L-Phenylalanine in the cytosol. Gly-Phe aminopeptidase (EC 3.4.11.2), encoded by AXW82_RS02570 or (AXW82_RS03155 and AXW82_RS03125) or AXW82_RS02360.
- H2O + L-alanylglycine <-> Glycine + L-Alanine in the cytosol. aminopeptidase (EC 3.4.13.18), encoded by AXW82_RS02570 or (AXW82_RS03125 and AXW82_RS03155) or AXW82_RS02360.
- H2O + Gly-Tyr <-> Glycine + L-Tyrosine in the cytosol. Gly-Try aminopeptidase (EC 3.4.11.2), encoded by AXW82_RS02570 or (AXW82_RS03155 and AXW82_RS03125) or AXW82_RS02360.
- H2O + Gly-Gln <-> Glycine + L-Glutamine in the cytosol. aminopeptidase (EC 3.4.13.18), encoded by AXW82_RS02570 or (AXW82_RS03155 and AXW82_RS03125) or AXW82_RS02360.
- H2O + Gly-Cys <-> Glycine + L-Cysteine in the cytosol. Gly-Cys aminopeptidase (EC 3.4.11.2), encoded by AXW82_RS02570 or (AXW82_RS03155 and AXW82_RS03125) or AXW82_RS02360.
- H2O + gly-glu-L <-> L-Glutamate + Glycine in the cytosol. methionyl aminopeptidase, encoded by AXW82_RS02570 or (AXW82_RS03125 and AXW82_RS03155) or AXW82_RS02360.
- H2O + ala-L-glu-L <-> L-Glutamate + L-Alanine in the cytosol. methionyl aminopeptidase, encoded by AXW82_RS02570 or (AXW82_RS03155 and AXW82_RS03125) or AXW82_RS02360.
- H2O + ala-L-Thr-L <-> L-Alanine + L-Threonine in the cytosol. methionyl aminopeptidase, encoded by AXW82_RS02570 or (AXW82_RS03155 and AXW82_RS03125) or AXW82_RS02360.
- H2O + Ala-Gln <-> L-Alanine + L-Glutamine in the cytosol. aminopeptidase (EC 3.4.13.18), encoded by AXW82_RS02570 or (AXW82_RS03155 and AXW82_RS03125) or AXW82_RS02360.
- H2O + ala-L-asp-L <-> L-Alanine + L-Aspartate in the cytosol. aminopeptidase (EC 3.4.13.18), encoded by AXW82_RS02570 or (AXW82_RS03155 and AXW82_RS03125) or AXW82_RS02360.
- H2O + Ala-His <-> L-Alanine + L-Histidine in the cytosol. aminopeptidase (EC 3.4.13.18), encoded by AXW82_RS02570 or (AXW82_RS03155 and AXW82_RS03125) or AXW82_RS02360.
- H2O + H+ + met-L-ala-L <-> L-Alanine + L-Methionine in the cytosol. methionyl aminopeptidase, encoded by AXW82_RS02570 or (AXW82_RS03125 and AXW82_RS03155) or AXW82_RS02360.
- Acetyl-CoA + L-Alanine -> CoA + 2-Amino-4-oxopentanoate in the cytosol. rxn00281 (EC 2.3.1.-), no gene assigned.
- H2O + Gly-Met <-> Glycine + L-Methionine in the cytosol. aminopeptidase (EC 3.4.13.18), encoded by AXW82_RS02570 or (AXW82_RS03155 and AXW82_RS03125) or AXW82_RS02360.
- H2O + Gly-Leu <-> Glycine + L-Leucine in the cytosol. Gly-Leu aminopeptidase (EC 3.4.11.2), encoded by AXW82_RS02570 or (AXW82_RS03125 and AXW82_RS03155) or AXW82_RS02360.
- H2O + gly-asn-L <-> Glycine + L-Asparagine in the cytosol. methionyl aminopeptidase, encoded by AXW82_RS02570 or (AXW82_RS03125 and AXW82_RS03155) or AXW82_RS02360.
- NADH + Acetate + Glycine + 2 H+ -> H2O + NAD + L-Threonine in the cytosol. Threonine dehydrogenase, no gene assigned.
- FAD + L-Aspartate -> FADH2 + Iminoaspartate in the cytosol. Aspartate oxidase, no gene assigned.
- 2 Phosphatidylglycerol dioctadecanoyl <-> Glycerol + Stearoylcardiolipin (B. subtilis) in the cytosol. stearoyl-cardiolipin synthase, encoded by AXW82_RS00445.
- 2 Diisoheptadecanoylphosphatidylglycerol <-> Glycerol + Isoheptadecanoylcardiolipin (B. subtilis) in the cytosol. isoheptadecanoyl-cardiolipin synthase, encoded by AXW82_RS00445.
- 2 Dianteisoheptadecanoylphosphatidylglycerol <-> Glycerol + Anteisoheptadecanoylcardiolipin (B. subtilis) in the cytosol. anteisoheptadecanoyl-cardiolipin synthase, encoded by AXW82_RS00445.
- 2 Phosphatidylglycerol ditetradecanoyl <-> Glycerol + Myristoylcardiolipin (B. subtilis) in the cytosol. myristoyl-cardiolipin synthase, encoded by AXW82_RS00445.
- 2 Diisohexadecanoylphosphatidylglycerol <-> Glycerol + Isohexadecanoylcardiolipin (B. subtilis) in the cytosol. isohexadecanoyl-cardiolipin synthase, encoded by AXW82_RS00445.
- 2 Diisopentadecanoylphosphatidylglycerol <-> Glycerol + Isopentadecanoylcardiolipin (B. subtilis) in the cytosol. isopentadecanoyl-cardiolipin synthase, encoded by AXW82_RS00445.
- 2 Phosphatidylglycerol dihexadecanoyl <-> Glycerol + Palmitoylcardiolipin (B. subtilis) in the cytosol. palmitoyl-cardiolipin synthase, encoded by AXW82_RS00445.
- 2 Diisotetradecanoylphosphatidylglycerol <-> Glycerol + Isotetradecanoylcardiolipin (B. subtilis) in the cytosol. isotetradecanoyl-cardiolipin synthase, encoded by AXW82_RS00445.
- 2 Dianteisopentadecanoylphosphatidylglycerol <-> Glycerol + Anteisopentadecanoylcardiolipin (B. subtilis) in the cytosol. anteisopentadecanoyl-cardiolipin synthase, encoded by AXW82_RS00445.
- Glycerol-3-phosphate + fa4coa -> CoA + 1-anteisopentadecanoyl-sn-glycerol 3-phosphate in the cytosol. anteisopentadecanoyl-glycerol-3-phosphate O-acyltransferase (EC 2.3.1.15), encoded by AXW82_RS00105 and AXW82_RS02040.
- fa4coa + 1-anteisopentadecanoyl-sn-glycerol 3-phosphate -> CoA + H+ + 1,2-dianteisopentadecanoyl-sn-glycerol 3-phosphate in the cytosol. anteisopentadecanoyl-1-acylglycerol-3-phosphate O-acyltransferase (EC 2.3.1.51), encoded by AXW82_RS00295.
- CTP + 1,2-dianteisopentadecanoyl-sn-glycerol 3-phosphate <-> PPi + H+ + CDP-1,2-dianteisopentadecanoylglycerol in the cytosol. anteisopentadecanoyl-phosphatidate cytidylyltransferase (EC 2.7.7.41), encoded by AXW82_RS00150.
- Glycerol-3-phosphate + CDP-1,2-dianteisopentadecanoylglycerol <-> CMP + Dianteisopentadecanoylphosphatidylglycerophosphate in the cytosol. anteisopentadecanoyl-CDPdiacylglycerol:sn-glycerol-3-phosphate 3-phosphatidyltransferase (EC 2.7.8.5), encoded by AXW82_RS00800.
- H2O + gly-pro-L -> Glycine + L-Proline in the cytosol. methionyl aminopeptidase, encoded by AXW82_RS02570 or (AXW82_RS03155 and AXW82_RS03125) or AXW82_RS02360.
- H+ + strcoa + 1-octadecanoyl-sn-glycerol 3-phosphate -> CoA + 1,2-dioctadecanoyl-sn-glycerol 3-phosphate in the cytosol. stearoyl-1-acylglycerol-3-phosphate O-acyltransferase (EC 2.3.1.51), encoded by AXW82_RS00295.
- Glycerol-3-phosphate + fa3coa -> CoA + 1-isopentadecanoyl-sn-glycerol 3-phosphate in the cytosol. isopentadecanoyl-glycerol-3-phosphate O-acyltransferase (EC 2.3.1.15), encoded by AXW82_RS00105 and AXW82_RS02040.
- fa3coa + 1-isopentadecanoyl-sn-glycerol 3-phosphate -> CoA + H+ + 1,2-diisopentadecanoyl-sn-glycerol 3-phosphate in the cytosol. isopentadecanoyl-1-acylglycerol-3-phosphate O-acyltransferase (EC 2.3.1.51), encoded by AXW82_RS00295.
- CTP + 1,2-diisopentadecanoyl-sn-glycerol 3-phosphate <-> PPi + H+ + CDP-1,2-diisopentadecanoylglycerol in the cytosol. isopentadecanoyl-phosphatidate cytidylyltransferase (EC 2.7.7.41), encoded by AXW82_RS00150.
- Glycerol-3-phosphate + CDP-1,2-diisopentadecanoylglycerol <-> CMP + Diisopentadecanoylphosphatidylglycerophosphate in the cytosol. isopentadecanoyl-CDPdiacylglycerol:sn-glycerol-3-phosphate 3-phosphatidyltransferase (EC 2.7.8.5), encoded by AXW82_RS00800.
- H+ + dATP + GMP <-> GDP + dADP in the cytosol. guanylate kinase (GMP:dATP), encoded by AXW82_RS02650.
- -> RNA transcription in the cytosol. RNA transcription, encoded by AXW82_RS01050 and AXW82_RS01045 and AXW82_RS02035 and AXW82_RS02115 and AXW82_RS00025 and AXW82_RS03445 and AXW82_RS00435 and AXW82_RS02545.
- H2O + NAD + Aminoacetaldehyde -> NADH + Glycine + 2 H+ in the cytosol. aldehyde dehydrogenase (aminoacetaldehyde, NAD), encoded by AXW82_RS02405.
- H2O + Ala-Leu -> L-Alanine + L-Leucine in the cytosol. aminopeptidase (EC 3.4.13.18), encoded by AXW82_RS02570 or (AXW82_RS03155 and AXW82_RS03125) or AXW82_RS02360.
- -> Protein biosynthesis in the cytosol. Protein biosynthesis, encoded by AXW82_RS01955 and AXW82_RS00955 and AXW82_RS01025 and AXW82_RS02200 and AXW82_RS00020 and AXW82_RS03450 and AXW82_RS03145 and AXW82_RS02550 and AXW82_RS02800 and AXW82_RS00845 and AXW82_RS00635 and AXW82_RS02960 and AXW82_RS00200 and AXW82_RS02760 and AXW82_RS02795 and AXW82_RS01030 and AXW82_RS02765 and AXW82_RS02780 and AXW82_RS03455 and AXW82_RS00835 and AXW82_RS02560 and AXW82_RS02820 and AXW82_RS03495 and AXW82_RS02555 and AXW82_RS03340 and AXW82_RS01195 and AXW82_RS01950 and AXW82_RS00275 and AXW82_RS01600 and AXW82_RS02730 and AXW82_RS02540 and AXW82_RS02625 and AXW82_RS01910 and AXW82_RS03390 and AXW82_RS02785 and AXW82_RS02745 and AXW82_RS03025 and AXW82_RS00820 and AXW82_RS02770 and AXW82_RS00205 and AXW82_RS02810 and AXW82_RS03105 and AXW82_RS02125 and AXW82_RS02195 and AXW82_RS00355 and AXW82_RS03035 and AXW82_RS02845 and AXW82_RS00270 and AXW82_RS02755 and AXW82_RS03040 and AXW82_RS02630 and AXW82_RS02735 and AXW82_RS02790 and AXW82_RS02750 and AXW82_RS00030 and AXW82_RS00080 and AXW82_RS02740 and AXW82_RS01480 and AXW82_RS02815 and AXW82_RS03110 and AXW82_RS00315 and AXW82_RS03020 and AXW82_RS01725 and AXW82_RS01685 and AXW82_RS01720 and AXW82_RS02725 and AXW82_RS03345 and AXW82_RS00525 and AXW82_RS02805.
- Glycerol-3-phosphate + fa1coa -> CoA + 1-isotetradecanoyl-sn-glycerol 3-phosphate in the cytosol. isotetradecanoyl-glycerol-3-phosphate O-acyltransferase (EC 2.3.1.15), encoded by AXW82_RS00105 and AXW82_RS02040.
- fa1coa + 1-isotetradecanoyl-sn-glycerol 3-phosphate -> CoA + H+ + 1,2-diisotetradecanoyl-sn-glycerol 3-phosphate in the cytosol. isotetradecanoyl-1-acylglycerol-3-phosphate O-acyltransferase (EC 2.3.1.51), encoded by AXW82_RS00295.
- CTP + 1,2-diisotetradecanoyl-sn-glycerol 3-phosphate <-> PPi + H+ + CDP-1,2-diisotetradecanoylglycerol in the cytosol. isotetradecanoyl-phosphatidate cytidylyltransferase (EC 2.7.7.41), encoded by AXW82_RS00150.
- Glycerol-3-phosphate + CDP-1,2-diisotetradecanoylglycerol <-> CMP + Diisotetradecanoylphosphatidylglycerophosphate in the cytosol. isotetradecanoyl-CDPdiacylglycerol:sn-glycerol-3-phosphate 3-phosphatidyltransferase (EC 2.7.8.5), encoded by AXW82_RS00800.
- Glycerol-3-phosphate + Myristoyl-CoA -> CoA + 1-tetradecanoyl-sn-glycerol 3-phosphate in the cytosol. myristoyl-glycerol-3-phosphate O-acyltransferase (EC 2.3.1.15), encoded by AXW82_RS00105 and AXW82_RS02040.
- H+ + Myristoyl-CoA + 1-tetradecanoyl-sn-glycerol 3-phosphate -> CoA + 1,2-ditetradecanoyl-sn-glycerol 3-phosphate in the cytosol. myristoyl-1-acylglycerol-3-phosphate O-acyltransferase (EC 2.3.1.51), encoded by AXW82_RS00295.
- H2O + 5-Hydroxyisourate -> CO2 + H+ + (R)-Allantoin in the cytosol. rxn04132, no gene assigned. KEGG R06063.
- Glycerol-3-phosphate + fa6coa -> CoA + 1-isohexadecanoyl-sn-glycerol 3-phosphate in the cytosol. isohexadecanoyl-glycerol-3-phosphate O-acyltransferase (EC 2.3.1.15), encoded by AXW82_RS00105 and AXW82_RS02040.
- fa6coa + 1-isohexadecanoyl-sn-glycerol 3-phosphate -> CoA + H+ + 1,2-diisohexadecanoyl-sn-glycerol 3-phosphate in the cytosol. isohexadecanoyl-1-acylglycerol-3-phosphate O-acyltransferase (EC 2.3.1.51), encoded by AXW82_RS00295.
- CTP + 1,2-diisohexadecanoyl-sn-glycerol 3-phosphate <-> PPi + H+ + CDP-1,2-diisohexadecanoylglycerol in the cytosol. isohexadecanoyl-phosphatidate cytidylyltransferase (EC 2.7.7.41), encoded by AXW82_RS00150.
- Glycerol-3-phosphate + CDP-1,2-diisohexadecanoylglycerol <-> CMP + Diisohexadecanoylphosphatidylglycerophosphate in the cytosol. isohexadecanoyl-CDPdiacylglycerol:sn-glycerol-3-phosphate 3-phosphatidyltransferase (EC 2.7.8.5), encoded by AXW82_RS00800.
- H+ + Glycerol-3-phosphate + Palmitoyl-CoA -> CoA + 1-hexadecanoyl-sn-glycerol 3-phosphate in the cytosol. glycerol-3-phosphate: acyl-coa acyltransferase (16:0) (EC 2.3.1.15), encoded by AXW82_RS00105 and AXW82_RS02040.
- Palmitoyl-CoA + 1-hexadecanoyl-sn-glycerol 3-phosphate -> CoA + 1,2-dihexadecanoyl-sn-glycerol 3-phosphate in the cytosol. palmitoyl-1-acylglycerol-3-phosphate O-acyltransferase (EC 2.3.1.51), encoded by AXW82_RS00295.
- D-glucose-6-phosphate <-> D-fructose-6-phosphate in the cytosol. D-glucose-6-phosphate aldose-ketose-isomerase (EC 5.3.1.9), encoded by AXW82_RS00755. KEGG R00771.
- NAD + Dihydrolipoamide <-> NADH + H+ + Lipoamide in the cytosol. Dihydrolipoamide:NAD+ oxidoreductase (EC 1.8.1.4), encoded by AXW82_RS01810. KEGG R01698.
- H2O + 5-Hydroxyisourate -> CO2 + H+ + Allantoin in the cytosol. rxn04133, no gene assigned. KEGG R06064.
- NAD + 4-Hydroxy-benzylalcohol -> NADH + H+ + p-Hydroxybenzaldehyde in the cytosol. 4-hydroxy-benzyl-alcohol dehydrogenase, no gene assigned.
- Acetyl-CoA + p-Hydroxybenzaldehyde -> H2O + 4-Coumaroyl-CoA in the cytosol. Enoyl-CoA hydratase/aldolase, no gene assigned.
- 2 Phosphate + Maltose -> H2O + 2 Glucose-1-phosphate in the cytosol. alpha-D-Glucose-1-phosphate:alpha-D-glucose-1-phosphate 4-alpha-D-glucosyltransferase (dephosphorylating) (EC 2.4.1.139), no gene assigned. KEGG R06061.
- 2 S-Adenosyl-homocysteine + 2 H+ + Theophylline -> 2 S-Adenosyl-L-methionine + XAN in the cytosol. rxn12060, no gene assigned. KEGG R08410.
- H2O + AIR -> 0.5 O2 + Phosphate + H+ + Glycolaldehyde + Toxopyrimidine in the cytosol. 4-amino-5-hydroxymethyl-2-methylpyrimidine synthetase, no gene assigned.
- ADP + H+ + D-Arabinose5-phosphate -> ATP + D-Arabinose in the cytosol. ATP:D-arabinose 5-phosphotransferase (EC 2.7.1.54), no gene assigned. KEGG R01573.
- Pyruvate + D-Arabinose -> KDO in the cytosol. 3-deoxy-D-manno-octulosonate D-arabinose-lyase (pyruvate-forming) (EC 4.1.2.23), no gene assigned. KEGG R01576.
- 2 Hydantoin-propionate -> O2 + 2 H+ + 2 4-Imidazolone-5-propanoate in the cytosol. rxn00050 (EC 1.14.13.-), no gene assigned.
- Isopentenyldiphosphate + all-trans-Heptaprenyl diphosphate -> PPi + H+ + Farnesylfarnesylgeraniol in the cytosol. rxn12008 (EC 2.5.1.-), no gene assigned. KEGG R05611.
- 3 Phosphate + 3 H+ + Guanosine -> 3 H2O + GTP in the cytosol. Nucleoside triphosphatase, no gene assigned.
- Allantoate -> H2O + Allantoin in the cytosol. Allantoin amidohydrolase (EC 3.5.2.5), no gene assigned. KEGG R02424.
- H2O + NAD + N2 -> NADH + H+ + Nitrous oxide in the cytosol. Nitrogen:(NAD) oxidoreductase (N2O-forming) (EC 1.7.99.6), no gene assigned.
- H+ + Anthranilate -> CO2 + Aniline in the cytosol. 2-Aminobenzoate carboxy-lyase (EC 4.1.1.24), no gene assigned. KEGG R00990.
- CO2 + Aniline -> H+ + ABEE in the cytosol. 4-Aminobenzoate carboxy-lyase (EC 4.1.1.24), no gene assigned. KEGG R01860.
- H2O + Tetradecenoyl-ACP -> HMA in the cytosol. (3R)-3-Hydroxypalmitoyl-[acyl-carrier-protein] hydro-lyase, no gene assigned.
- 2 O2 + 2 H+ + CoproporphyrinogenIII -> 2 CO2 + 2 H2O2 + ProtoporphyrinogenIX in the cytosol. coproporphyrinogen oxidase, no gene assigned.
- O2 + 2-Octaprenyl-6-methoxyphenol -> H2O + 2-Octaprenyl-6-methoxy-1,4-benzoquinone in the cytosol. 2-octaprenyl-6-methoxyphenol hydroxylase, no gene assigned.
- ADP + UDP -> AMP + UTP + H+ in the cytosol. Uridine triphosphate:AMP phosphotransferase (EC 2.7.4.10), no gene assigned. KEGG R00157.
- 3 Phosphate + 3 H+ + Deoxyguanosine -> 3 H2O + dGTP in the cytosol. Nucleoside triphosphatase, no gene assigned.
- Acetate + Oxaloacetate -> Citrate in the cytosol. citrate oxaloacetate-lyase (forming acetate from the pro-S carboxymethyl group of citrate) (EC 4.1.3.6), no gene assigned. KEGG R00362.
- Citrate -> Isocitrate in the cytosol. citrate hydroxymutase (EC 4.2.1.3), no gene assigned. KEGG R01324.
- O2 + 2 2-Octaprenylphenol -> 2 2-Octaprenyl-6-hydroxyphenol in the cytosol. 2-octaprenylphenol hydroxylase, no gene assigned.
- 2 H2O + NADP + H+ + 2 Citrulline + 2 NO -> NADPH + 3 O2 + 2 L-Arginine in the cytosol. L-Arginine,NADPH:oxygen oxidoreductase (nitric-oxide-forming) (EC 1.14.13.39), no gene assigned.
- 2-Oxoglutarate + H+ + Isochorismate -> CO2 + Pyruvate + SHCHC in the cytosol. menaquinone biosynthesis protein-related (EC 2.5.1.64, 4.1.1.71, 4.1.3.-), no gene assigned.
- NH3 + Pyruvate + H2O2 -> H2O + O2 + D-Alanine in the cytosol. D-alanine:oxygen oxidoreductase (deaminating) (EC 1.4.3.19, 1.4.3.3), no gene assigned. KEGG R05861.
- Glycerol-3-phosphate + fa11coa -> CoA + 1-isoheptadecanoyl-sn-glycerol 3-phosphate in the cytosol. isoheptadecanoyl-glycerol-3-phosphate O-acyltransferase (EC 2.3.1.15), encoded by AXW82_RS00105 and AXW82_RS02040.
- fa11coa + 1-isoheptadecanoyl-sn-glycerol 3-phosphate -> CoA + H+ + 1,2-diisoheptadecanoyl-sn-glycerol 3-phosphate in the cytosol. isoheptadecanoyl-1-acylglycerol-3-phosphate O-acyltransferase (EC 2.3.1.51), encoded by AXW82_RS00295.
- CTP + 1,2-diisoheptadecanoyl-sn-glycerol 3-phosphate <-> PPi + H+ + CDP-1,2-diisoheptadecanoylglycerol in the cytosol. isoheptadecanoyl-phosphatidate cytidylyltransferase (EC 2.7.7.41), encoded by AXW82_RS00150.
- Glycerol-3-phosphate + CDP-1,2-diisoheptadecanoylglycerol <-> CMP + Diisoheptadecanoylphosphatidylglycerophosphate in the cytosol. isoheptadecanoyl-CDPdiacylglycerol:sn-glycerol-3-phosphate 3-phosphatidyltransferase (EC 2.7.8.5), encoded by AXW82_RS00800.
- H2O + Diisoheptadecanoylphosphatidylglycerophosphate -> Phosphate + H+ + Diisoheptadecanoylphosphatidylglycerol in the cytosol. isoheptadecanoyl-Phosphatidylglycerophosphate phosphohydrolase (EC 3.1.3.27), no gene assigned.
- L-Serine + CDP-1,2-diisoheptadecanoylglycerol -> CMP + 2 H+ + Diisoheptadecanoylphosphatidylserine in the cytosol. isoheptadecanoyl-CDPdiacylglycerol-serine O-phosphatidyltransferase (EC 2.7.8.8), no gene assigned.
- 2 H+ + Diisoheptadecanoylphosphatidylserine -> CO2 + Diisoheptadecanoylphosphatidylethanolamine in the cytosol. isoheptadecanoyl-phosphatidylserine decarboxylase (EC 4.1.1.65), no gene assigned.
- fa12coa + 1-anteisoheptadecanoyl-sn-glycerol 3-phosphate -> CoA + H+ + 1,2-dianteisoheptadecanoyl-sn-glycerol 3-phosphate in the cytosol. anteisoheptadecanoyl-1-acylglycerol-3-phosphate O-acyltransferase (EC 2.3.1.51), encoded by AXW82_RS00295.
- CTP + 1,2-dianteisoheptadecanoyl-sn-glycerol 3-phosphate <-> PPi + H+ + CDP-1,2-dianteisoheptadecanoylglycerol in the cytosol. anteisoheptadecanoyl-phosphatidate cytidylyltransferase (EC 2.7.7.41), encoded by AXW82_RS00150.
- Glycerol-3-phosphate + CDP-1,2-dianteisoheptadecanoylglycerol <-> CMP + Dianteisoheptadecanoylphosphatidylglycerophosphate in the cytosol. anteisoheptadecanoyl-CDPdiacylglycerol:sn-glycerol-3-phosphate 3-phosphatidyltransferase (EC 2.7.8.5), encoded by AXW82_RS00800.
- H2O + Dianteisoheptadecanoylphosphatidylglycerophosphate -> Phosphate + H+ + Dianteisoheptadecanoylphosphatidylglycerol in the cytosol. anteisoheptadecanoyl-Phosphatidylglycerophosphate phosphohydrolase (EC 3.1.3.27), no gene assigned.
- L-Serine + CDP-1,2-dianteisoheptadecanoylglycerol -> CMP + 2 H+ + Dianteisoheptadecanoylphosphatidylserine in the cytosol. anteisoheptadecanoyl-CDPdiacylglycerol-serine O-phosphatidyltransferase (EC 2.7.8.8), no gene assigned.
- 2 H+ + Dianteisoheptadecanoylphosphatidylserine -> CO2 + Dianteisoheptadecanoylphosphatidylethanolamine in the cytosol. anteisoheptadecanoyl-phosphatidylserine decarboxylase (EC 4.1.1.65), no gene assigned.
- Glycerol-3-phosphate + fa12coa -> CoA + 1-anteisoheptadecanoyl-sn-glycerol 3-phosphate in the cytosol. anteisoheptadecanoyl-glycerol-3-phosphate O-acyltransferase (EC 2.3.1.15), encoded by AXW82_RS00105 and AXW82_RS02040.
- H2O + trdox + Peptide-L-methionine <-> trdrd + Peptide-L-methionine (R)-S-oxide in the cytosol. peptide-methionine:thioredoxin-disulfide S-oxidoreductase (EC 1.8.4.12), encoded by AXW82_RS02370. KEGG R07607.
- H2O2 + trdrd -> 2 H2O + trdox in the cytosol. hydrogen peroxide reductase (thioredoxin) (EC 1.11.1.-), encoded by AXW82_RS03120.
- Malonyl-acyl-carrierprotein- + 9-methyl-decanoyl-ACP -> CO2 + ACP + 11-methyl-3-oxo-dodecanoyl-ACP in the cytosol. 9-methyl-decanoyl-ACP:malonyl-[acyl-carrier-protein] C-acyltransferase (decarboxylating) (EC 2.3.1.0), no gene assigned.
- 2-Methylbutyryl-CoA + ACP -> CoA + H+ + 2-methylbutyryl-ACP in the cytosol. 2-methylbutanoyl-CoA:[acyl-carrier-protein] transferase (EC 2.3.1.0), no gene assigned.
- Malonyl-acyl-carrierprotein- + 2-methylbutyryl-ACP -> CO2 + ACP + 4-methyl-3-oxo-hexanoyl-ACP in the cytosol. 4-methyl-3-oxo-hexanoyl-ACP:malonyl-[acyl-carrier-protein] C-acyltransferase (decarboxylating) (EC 2.3.1.0), no gene assigned.
- Isovaleryl-CoA + ACP -> CoA + H+ + isovaleryl-ACP in the cytosol. 3-methylbutanoyl-CoA:[acyl-carrier-protein] transferase (EC 2.3.1.0), no gene assigned.
- Malonyl-acyl-carrierprotein- + isovaleryl-ACP -> CO2 + ACP + 5-methyl-3-oxo-hexanoyl-ACP in the cytosol. 3-methylbutanoyl-ACP:malonyl-[acyl-carrier-protein] C-acyltransferase (decarboxylating) (EC 2.3.1.0), no gene assigned.
- NADPH + H+ + 5-methyl-3-oxo-hexanoyl-ACP -> NADP + 5-methyl-3-hydroxy-hexanoyl-ACP in the cytosol. 5-methyl-3-oxo-hexanoyl-ACP:NADP+ oxidoreductase (EC 1.1.1.0), no gene assigned.
- 5-methyl-3-hydroxy-hexanoyl-ACP -> H2O + 5-methyl-trans-hex-2-enoyl-ACP in the cytosol. 5-methyl-3-hydroxy-hexanoyl-ACP hydro-lyase (EC 4.2.1.0), no gene assigned.
- NADPH + H+ + 5-methyl-trans-hex-2-enoyl-ACP -> NADP + 5-methyl-hexanoyl-ACP in the cytosol. 5-methyl-trans-hex-2-enoyl-ACP:NADP+ oxidoreductase (A-specific) (EC 1.3.1.0), no gene assigned.
- Malonyl-acyl-carrierprotein- + 5-methyl-hexanoyl-ACP -> CO2 + ACP + 7-methyl-3-oxo-octanoyl-ACP in the cytosol. 5-methyl-hexanoyl-ACP:malonyl-[acyl-carrier-protein] C-acyltransferase (decarboxylating) (EC 2.3.1.0), no gene assigned.
- NADPH + H+ + 7-methyl-3-oxo-octanoyl-ACP -> NADP + 7-methyl-3-hydroxy-octanoyl-ACP in the cytosol. 7-methyl-3-oxo-octanoyl-ACP:NADP+ oxidoreductase (EC 1.1.1.0), no gene assigned.
- 7-methyl-3-hydroxy-octanoyl-ACP -> H2O + 7-methyl-trans-oct-2-enoyl-ACP in the cytosol. 7-methyl-3-hydroxy-octanoyl-ACP hydro-lyase (EC 4.2.1.0), no gene assigned.
- NADH + H+ + 7-methyl-trans-oct-2-enoyl-ACP -> NAD + 7-methyl-octanoyl-ACP in the cytosol. 7-methyl-trans-oct-2-enoyl-ACP:NAD+ oxidoreductase (A-specific) (EC 1.3.1.0), no gene assigned.
- Malonyl-acyl-carrierprotein- + 7-methyl-octanoyl-ACP -> CO2 + ACP + 9-methyl-3-oxo-decanoyl-ACP in the cytosol. 7-methyl-octanoyl-ACP:malonyl-[acyl-carrier-protein] C-acyltransferase (decarboxylating) (EC 2.3.1.0), no gene assigned.
- NADPH + H+ + 9-methyl-3-oxo-decanoyl-ACP -> NADP + 9-methyl-3-hydroxy-decanoyl-ACP in the cytosol. 9-methyl-3-oxo-decanoyl-ACP:NADP+ oxidoreductase (EC 1.1.1.0), no gene assigned.
- 9-methyl-3-hydroxy-decanoyl-ACP -> H2O + 9-methyl-trans-dec-2-enoyl-ACP in the cytosol. 9-methyl-3-hydroxy-decanoyl-ACP hydro-lyase (EC 4.2.1.0), no gene assigned.
- NADH + H+ + 9-methyl-trans-dec-2-enoyl-ACP -> NAD + 9-methyl-decanoyl-ACP in the cytosol. 9-methyl-trans-dec-2-enoyl-ACP:NAD+ oxidoreductase (A-specific) (EC 1.3.1.0), no gene assigned.
- NADPH + H+ + 4-methyl-3-oxo-hexanoyl-ACP -> NADP + 4-methyl-3-hydroxy-hexanoyl-ACP in the cytosol. 4-methyl-3-oxo-hexanoyl-ACP:NADP+ oxidoreductase (EC 1.1.1.0), no gene assigned.
- 4-methyl-3-hydroxy-hexanoyl-ACP -> H2O + 4-methyl-trans-hex-2-enoyl-ACP in the cytosol. 4-methyl-3-hydroxy-hexanoyl-ACP hydro-lyase (EC 4.2.1.0), no gene assigned.
- NADPH + H+ + 4-methyl-trans-hex-2-enoyl-ACP -> NADP + 4-methyl-hexanoyl-ACP in the cytosol. 4-methyl-trans-hex-2-enoyl-ACP:NADP+ oxidoreductase (A-specific) (EC 1.3.1.0), no gene assigned.
- Malonyl-acyl-carrierprotein- + 4-methyl-hexanoyl-ACP -> CO2 + ACP + 6-methyl-3-oxo-octanoyl-ACP in the cytosol. 4-methyl-hexanoyl-ACP:malonyl-[acyl-carrier-protein] C-acyltransferase (decarboxylating) (EC 2.3.1.0), no gene assigned.
- NADPH + H+ + 6-methyl-3-oxo-octanoyl-ACP -> NADP + 6-methyl-3-hydroxy-octanoyl-ACP in the cytosol. 6-methyl-3-oxo-octanoyl-ACP:NADP+ oxidoreductase (EC 1.1.1.0), no gene assigned.
- 6-methyl-3-hydroxy-octanoyl-ACP -> H2O + 6-methyl-trans-oct-2-enoyl-ACP in the cytosol. 6-methyl-3-hydroxy-octanoyl-ACP hydro-lyase (EC 4.2.1.0), no gene assigned.
- NADH + H+ + 6-methyl-trans-oct-2-enoyl-ACP -> NAD + 6-methyl-octanoyl-ACP in the cytosol. 6-methyl-trans-oct-2-enoyl-ACP:NAD+ oxidoreductase (A-specific) (EC 1.3.1.0), no gene assigned.
- Malonyl-acyl-carrierprotein- + 6-methyl-octanoyl-ACP -> CO2 + ACP + 8-methyl-3-oxo-decanoyl-ACP in the cytosol. 6-methyl-octanoyl-ACP:malonyl-[acyl-carrier-protein] C-acyltransferase (decarboxylating) (EC 2.3.1.0), no gene assigned.
- NADPH + H+ + 8-methyl-3-oxo-decanoyl-ACP -> NADP + 8-methyl-3-hydroxy-decanoyl-ACP in the cytosol. 8-methyl-3-oxo-decanoyl-ACP:NADP+ oxidoreductase (EC 1.1.1.0), no gene assigned.
- 8-methyl-3-hydroxy-decanoyl-ACP -> H2O + 8-methyl-trans-dec-2-enoyl-ACP in the cytosol. 8-methyl-3-hydroxy-decanoyl-ACP hydro-lyase (EC 4.2.1.0), no gene assigned.
- NADH + H+ + 8-methyl-trans-dec-2-enoyl-ACP -> NAD + 8-methyl-decanoyl-ACP in the cytosol. 8-methyl-trans-dec-2-enoyl-ACP:NAD+ oxidoreductase (A-specific) (EC 1.3.1.0), no gene assigned.
- Malonyl-acyl-carrierprotein- + 8-methyl-decanoyl-ACP -> CO2 + ACP + 10-methyl-3-oxo-dodecanoyl-ACP in the cytosol. 8-methyl-decanoyl-ACP:malonyl-[acyl-carrier-protein] C-acyltransferase (decarboxylating) (EC 2.3.1.0), no gene assigned.
- NADPH + H+ + 10-methyl-3-oxo-dodecanoyl-ACP -> NADP + 10-methyl-3-hydroxy-dodecanoyl-ACP in the cytosol. 10-methyl-3-oxo-dodecanoyl-ACP:NADP+ oxidoreductase (EC 1.1.1.0), no gene assigned.
- 10-methyl-3-hydroxy-dodecanoyl-ACP -> H2O + 10-methyl-trans-dodec-2-enoyl-ACP in the cytosol. 10-methyl-3-hydroxy-dodecanoyl-ACP hydro-lyase (EC 4.2.1.0), no gene assigned.
- NADPH + H+ + 10-methyl-trans-dodec-2-enoyl-ACP -> NADP + 10-methyl-dodecanoyl-ACP in the cytosol. 10-methyl-trans-dodec-2-enoyl-ACP:NADP+ oxidoreductase (A-specific) (EC 1.3.1.0), no gene assigned.
- Malonyl-acyl-carrierprotein- + 10-methyl-dodecanoyl-ACP -> CO2 + ACP + 12-methyl-3-oxo-tetra-decanoyl-ACP in the cytosol. 10-methyl-dodecanoyl-ACP:malonyl-[acyl-carrier-protein] C-acyltransferase (decarboxylating) (EC 2.3.1.0), no gene assigned.
- NADPH + H+ + 12-methyl-3-oxo-tetra-decanoyl-ACP -> NADP + 12-methyl-3-hydroxy-tetra-decanoyl-ACP in the cytosol. 12-methyl-3-oxo-tetra-decanoyl-ACP:NADP+ oxidoreductase (EC 1.1.1.0), no gene assigned.
- 12-methyl-3-hydroxy-tetra-decanoyl-ACP -> H2O + 12-methyl-trans-tetra-dec-2-enoyl-ACP in the cytosol. 12-methyl-3-hydroxy-tetra-decanoyl-ACP hydro-lyase (EC 4.2.1.0), no gene assigned.
- NADH + H+ + 12-methyl-trans-tetra-dec-2-enoyl-ACP -> NAD + 12-methyl-tetra-decanoyl-ACP in the cytosol. 12-methyl-trans-tetra-dec-2-enoyl-ACP:NAD+ oxidoreductase (A-specific) (EC 1.3.1.0), no gene assigned.
- Malonyl-acyl-carrierprotein- + 12-methyl-tetra-decanoyl-ACP -> CO2 + ACP + 14-methyl-3-oxo-hexa-decanoyl-ACP in the cytosol. 12-methyl-tetra-decanoyl-ACP:malonyl-[acyl-carrier-protein] C-acyltransferase (decarboxylating) (EC 2.3.1.0), no gene assigned.
- NADPH + H+ + 14-methyl-3-oxo-hexa-decanoyl-ACP -> NADP + 14-methyl-3-hydroxy-hexa-decanoyl-ACP in the cytosol. 14-methyl-3-oxo-hexa-decanoyl-ACP:NADP+ oxidoreductase (EC 1.1.1.0), no gene assigned.
- 14-methyl-3-hydroxy-hexa-decanoyl-ACP -> H2O + 14-methyl-trans-hexa-dec-2-enoyl-ACP in the cytosol. 14-methyl-3-hydroxy-hexa-decanoyl-ACP hydro-lyase (EC 4.2.1.0), no gene assigned.
- NADPH + H+ + 14-methyl-trans-hexa-dec-2-enoyl-ACP -> NADP + 14-methyl-hexa-decanoyl-ACP in the cytosol. 14-methyl-trans-hexa-dec-2-enoyl-ACP:NADP+ oxidoreductase (A-specific) (EC 1.3.1.0), no gene assigned.
- CoA + 2 H+ + 14-methyl-hexa-decanoyl-ACP -> fa12coa + ACP in the cytosol. 14-methyl-hexa-decanoyl-ACP:[acyl-carrier-protein] transferase (EC 2.3.1.0), no gene assigned.
- NADPH + H+ + 11-methyl-3-oxo-dodecanoyl-ACP -> NADP + 11-methyl-3-hydroxy-dodecanoyl-ACP in the cytosol. 11-methyl-3-oxo-dodecanoyl-ACP:NADP+ oxidoreductase (EC 1.1.1.0), no gene assigned.
- 11-methyl-3-hydroxy-dodecanoyl-ACP -> H2O + 11-methyl-trans-dodec-2-enoyl-ACP in the cytosol. 11-methyl-3-hydroxy-dodecanoyl-ACP hydro-lyase (EC 4.2.1.0), no gene assigned.
- NADH + H+ + 11-methyl-trans-dodec-2-enoyl-ACP -> NAD + 11-methyl-dodecanoyl-ACP in the cytosol. 11-methyl-trans-dodec-2-enoyl-ACP:NAD+ oxidoreductase (A-specific) (EC 1.3.1.0), no gene assigned.
- Malonyl-acyl-carrierprotein- + 11-methyl-dodecanoyl-ACP -> CO2 + ACP + 13-methyl-3-oxo-tetra-decanoyl-ACP in the cytosol. 11-methyl-dodecanoyl-ACP:malonyl-[acyl-carrier-protein] C-acyltransferase (decarboxylating) (EC 2.3.1.0), no gene assigned.
- NADPH + H+ + 13-methyl-3-oxo-tetra-decanoyl-ACP -> NADP + 13-methyl-3-hydroxy-tetra-decanoyl-ACP in the cytosol. 13-methyl-3-oxo-tetra-decanoyl-ACP:NADP+ oxidoreductase (EC 1.1.1.0), no gene assigned.
- 13-methyl-3-hydroxy-tetra-decanoyl-ACP -> H2O + 13-methyl-trans-tetra-dec-2-enoyl-ACP in the cytosol. 13-methyl-3-hydroxy-tetra-decanoyl-ACP hydro-lyase (EC 4.2.1.0), no gene assigned.
- NADH + H+ + 13-methyl-trans-tetra-dec-2-enoyl-ACP -> NAD + 13-methyl-tetra-decanoyl-ACP in the cytosol. 13-methyl-trans-tetra-dec-2-enoyl-ACP:NAD+ oxidoreductase (A-specific) (EC 1.3.1.0), no gene assigned.
- Malonyl-acyl-carrierprotein- + 13-methyl-tetra-decanoyl-ACP -> CO2 + ACP + 15-methyl-3-oxo-hexa-decanoyl-ACP in the cytosol. 13-methyl-tetra-decanoyl-ACP:malonyl-[acyl-carrier-protein] C-acyltransferase (decarboxylating) (EC 2.3.1.0), no gene assigned.
- NADPH + H+ + 15-methyl-3-oxo-hexa-decanoyl-ACP -> NADP + 15-methyl-3-hydroxy-hexa-decanoyl-ACP in the cytosol. 15-methyl-3-oxo-hexa-decanoyl-ACP:NADP+ oxidoreductase (EC 1.1.1.0), no gene assigned.
- 15-methyl-3-hydroxy-hexa-decanoyl-ACP -> H2O + 15-methyl-trans-hexa-dec-2-enoyl-ACP in the cytosol. 15-methyl-3-hydroxy-hexa-decanoyl-ACP hydro-lyase (EC 4.2.1.0), no gene assigned.
- NADH + H+ + 15-methyl-trans-hexa-dec-2-enoyl-ACP -> NAD + 15-methyl-hexa-decanoyl-ACP in the cytosol. 15-methyl-trans-hexa-dec-2-enoyl-ACP:NAD+ oxidoreductase (A-specific) (EC 1.3.1.0), no gene assigned.
- CoA + 2 H+ + 15-methyl-hexa-decanoyl-ACP -> fa11coa + ACP in the cytosol. 15-methyl-hexa-decanoyl-ACP:[acyl-carrier-protein] transferase (EC 2.3.1.0), no gene assigned.